Sulfur metabolism in Sinorhizobium meliloti 1021
Subsystem of Sinorhizobium_meliloti_1021_SEED_model (Unsaif/metabolic_modelling_advancements), a genome-scale metabolic model of Sinorhizobium meliloti 1021. It holds 3 reactions and 3 genes.
The model file names no subsystems; reactions are grouped by the subsystem or pathway that their identifiers have in BiGG, VMH, KEGG or MetaCyc, so a group may be only a fragment of its pathway.

- 3 phosphoadenylylsulfate + trdrd → trdox + Adenosine 3 5 bisphosphate + Sulfite in the cytosol. adenosine 3',5'-bisphosphate,sulfite:oxidized-thioredoxin oxidoreductase (EC 1.8.4.8), encoded by smc00092 and smc00092.
- 3 NADP + 3 H2O + H2S ⇌ 4 H + Sulfite + 3 NADPH in the cytosol. hydrogen-sulfide:NADP+ oxidoreductase (EC 1.8.1.2), encoded by smc02124 and unknown gene.
- H2O + O2 + Sulfite ⇌ H2O2 + Sulfate + H in the cytosol. Sulfite:oxygen oxidoreductase (EC 1.8.3.1), encoded by smc04049.

Genes: smc00092, smc02124, smc04049